Glutamate metabolism in Streptococcus pneumoniae NP127
Subsystem of AGORA2 Streptococcus pneumoniae NP127, a genome-scale metabolic model of Streptococcus pneumoniae NP127, version 2.01. It holds 6 reactions and 5 genes.

reaction | equation | compartment | EC | gene rule | PMID
GLUR: glutamate racemase | D-Glutamate <-> L-glutamate | cytosol | 5.1.1.3 | 760886.3.1875.peg | -
ALATA_L: L-Alanine Transaminase | 2-Oxoglutarate + L-alanine <-> L-glutamate + Pyruvate | cytosol | 2.6.1.2 | 760886.3.1995.peg | -
GLNS: Glutamine Synthetase | ATP + L-glutamate + Ammonium -> ADP + L-glutamine + H+ + phosphate | cytosol | 6.3.1.2 | 760886.3.535_18.peg | -
GLUOX: L-Glutamate:NADP+ oxidoreductase (transaminating) | 2 L-glutamate + NADP+ <-> 2-Oxoglutarate + L-glutamine + H+ + NADPH | cytosol | 1.4.1.13 | SPAR145_RS10630 and unknown gene | -
GLUDy: glutamate dehydrogenase (NADP) | L-glutamate + H2O + NADP+ <-> 2-Oxoglutarate + H+ + NADPH + Ammonium | cytosol | 1.4.1.4 | 760886.3.1319_8.peg | -
P5CD: 1-pyrroline-5-carboxylate dehydrogenase | 1-Pyrroline-5-carboxylate + 2 H2O + NAD+ -> L-glutamate + H+ + NADH | cytosol | 1.5.1.12 | - | -